One subsystem of bigg_example (MGXlab/DNNGIOR), a genome-scale metabolic model of Helicobacter pylori UM084: 4 reactions and 2 genes.
The model file names no subsystems; reactions are grouped by the subsystem or pathway that their identifiers have in BiGG, VMH, KEGG or MetaCyc, so a group may be only a fragment of its pathway.

- Cadmium [cytosol] + H+ [periplasm] => Cadmium [extracellular space] + H+ [cytosol]. Cadmium  Cd2  transport out via proton antiport  cytosolexternal, encoded by fig_1355530_3_peg_182_N203_05425 and fig_1355530_3_peg_183_N203_05430.
- Cadmium [periplasm] + H+ [periplasm] => Cadmium [extracellular space] + H+ [cytosol]. Cadmium  Cd2  transport out via proton antiport  periplasmexternal, encoded by fig_1355530_3_peg_182_N203_05425 and fig_1355530_3_peg_183_N203_05430.
- H+ [periplasm] + Zinc [cytosol] => H+ [cytosol] + Zinc [extracellular space]. Zinc  Zn2  transport out via proton antiport  cytosolexternal, encoded by fig_1355530_3_peg_182_N203_05425 or (fig_1355530_3_peg_182_N203_05425 and fig_1355530_3_peg_183_N203_05430).
- H+ [periplasm] + Zinc [periplasm] => H+ [cytosol] + Zinc [extracellular space]. Zinc  Zn2  transport out via proton antiport  periplasmexternal, encoded by fig_1355530_3_peg_182_N203_05425 or (fig_1355530_3_peg_182_N203_05425 and fig_1355530_3_peg_183_N203_05430).

Genes: fig_1355530_3_peg_182_N203_05425, fig_1355530_3_peg_183_N203_05430

Subsystem: Heavy Metal Tolerance